One subsystem of EMBL GEMs Dysgonomonas mossii DSM 22836, a genome-scale metabolic model of Dysgonomonas mossii DSM 22836: 6 reactions and 5 genes.
The model file names no subsystems; reactions are grouped by the subsystem or pathway that their identifiers have in BiGG, VMH, KEGG or MetaCyc, so a group may be only a fragment of its pathway.

- H2O + Xylan (4 backbone units, 1 glcur side chain) ⇌ D-Glucuronate + Xylotetraose in the cytosol. Alpha-glucuronidase, de-branching xylan, encoded by HMPREF9456_RS11255 [WP_006843657_1].
- 3 H2O + Xylotetraose ⇌ 4 D-Xylose in the cytosol. Exo-xylosidase, encoded by HMPREF9456_RS05735 [WP_006842532_1] or HMPREF9456_RS15675 [WP_006844544_1].
- 2 H2O + Xylotriose ⇌ 3 D-Xylose in the cytosol. Exo-xylosidase, encoded by HMPREF9456_RS05735 [WP_006842532_1] or HMPREF9456_RS15675 [WP_006844544_1].
- H2O + Xylobiose ⇌ 2 D-Xylose in the cytosol. Exo-xylosidase, encoded by HMPREF9456_RS05735 [WP_006842532_1] or HMPREF9456_RS15675 [WP_006844544_1].
- H2O + Xylan (12 backbone units, 3 glcur side chain) → Xylan (4 backbone units, 1 glcur side chain) + Xylan (8 backbone units, 2 glcur side chain) in the extracellular space. Xylanase (endo-acting) (extracellular), encoded by WP_006843624.1 or HMPREF9456_RS11140 [WP_006843632_1].
- H2O + Xylan (8 backbone units, 2 glcur side chain) → 2 Xylan (4 backbone units, 1 glcur side chain) in the extracellular space. Xylanase (endo-acting) (extracellular), encoded by WP_006843624.1 or HMPREF9456_RS11140 [WP_006843632_1].

Subsystem: Xylan Metabolism